Two-component system - Ligilactobacillus salivarius JCM1046
KEGG pathway lsj02020
Organism: Ligilactobacillus salivarius JCM1046 (Prokaryotes > Bacteria > Bacilli > Ligilactobacillus)
Genes are placed on KEGG's reference pathway by orthology. The organism may not use every step.
Class: Environmental Information Processing > Signal transduction

## Interactions and regulation (reference wiring, genes placed by orthology)
  Orthophosphate is linked to baeS (relation type not given).
  baeS activates LSJ_1176c [phoB1] by phosphorylation.
  LSJ_2114c [desK] activates LSJ_2113c [desR] by phosphorylation.
  LSJ_0048 [vicK] activates LSJ_0047 [vicR] by phosphorylation.
  csrS activates LSJ_0568 [arlR] by phosphorylation.
  LSJ_2166c [agrC] activates LSJ_2165c [agrA] by phosphorylation.

## Genes
  cydA (LSJ_1019c): Cytochrome d ubiquinol oxidase subunit I [K00425; EC 7.1.1.7]
  cydB (LSJ_1018c): Cytochrome d ubiquinol oxidase subunit II [K00426; EC 7.1.1.7]
  wecB (LSJ_1263c): UDP-N-acetylglucosamine 2-epimerase [K01791; EC 5.1.3.14]
  glnA (LSJ_0603): Glutamine synthetase [K01915; EC 6.3.1.2]
  pstS (LSJ_0403): phosphate transport system substrate-binding protein [K02040]
  dnaA (LSJ_0001): chromosomal replication initiator protein [K02313]
  LSJ_0912c: D-alanine-activating enzyme [K03367; EC 6.1.1.13]
  dltB (LSJ_0911c): membrane protein involved in D-alanine export [K03739]
  dltD (LSJ_0909c): D-alanine transfer protein [K03740]
  degP (LSJ_0053): Endopeptidase [K04771; EC 3.4.21.107]
  baeS (LSJ_1175c): Two component system histidine kinase [K07636; EC 2.7.13.3]
  LSJ_0048: Two-component sensor kinase yycG [K07652; EC 2.7.13.3]
  LSJ_1176c: two-component system, OmpR family, alkaline phosphatase synthesis response regulator PhoP [K07658]
  LSJ_0047: two-component system, OmpR family, response regulator VicR [K07668]
  LSJ_2113c: two-component system, NarL family, response regulator DesR [K07693]
  LSJ_2166c: AbpK sensory Transduction Histidine Kinase [K07706, K12294; EC 2.7.13.3, 2.7.13.3]
  LSJ_2165c: two-component system, LytTR family, response regulator AgrA [K07707]
  LSJ_2114c: Sensory transduction protein kinase [K07778; EC 2.7.13.3]
  LSJ_1727c: MFS transporter, OFA family, oxalate/formate antiporter [K08177]
  ddpX (LSJ_1436c): D-alanyl-D-alanine dipeptidase [K08641; EC 3.4.13.22]
  LSJ_0910c: D-alanine-poly(phosphoribitol)ligase subunit 2 [K14188; EC 6.1.1.13]
  LSJ_1215c: putative membrane spanning protein [K14205; EC 2.3.2.3]
  csrS (LSJ_0569): Transmembrane histidine kinase [K18940; EC 2.7.13.3]
  LSJ_0568: two-component system, OmpR family, response regulator ArlR [K18941]
